Microbial metabolism in diverse environments - Acidovorax sp. JS42 (part 2 of 2)
KEGG pathway ajs01120
Organism: Acidovorax sp. JS42 (Prokaryotes > Bacteria > Betaproteobacteria > Acidovorax)
Projected from a reference pathway through KEGG orthologs, so not all of it need apply to this organism.

Further reactions
- L-Glutamate <=> L-Glutamine. 2 L-Glutamate + NADP+ <=> L-Glutamine + 2-Oxoglutarate + NADPH + H+ (R00114, EC 1.4.1.13). Catalysed by glutamate synthase (NADPH) large chain: Ajs_0741; glutamate synthase (NADPH) small chain: Ajs_0742.
- L-Glutamate <=> 2-Oxoglutarate. L-Glutamate + NAD+ + H2O <=> 2-Oxoglutarate + Ammonia + NADH + H+ (R00243, EC 1.4.1.3). Catalysed by glutamate dehydrogenase (NAD(P)+): Ajs_0135.
- 2-Oxoglutarate <=> Succinyl-CoA. 2-Oxoglutarate + CoA + NAD+ <=> Succinyl-CoA + CO2 + NADH + H+ (R08549, EC 1.2.1.105). Catalysed by 2-oxoglutarate dehydrogenase E1 component: Ajs_1822; dihydrolipoyl dehydrogenase: Ajs_1352, Ajs_1824, Ajs_2096, Ajs_2123, Ajs_2245; 2-oxoglutarate dehydrogenase E2 component (dihydrolipoamide succinyltransferase): Ajs_1823.
- L-Glutamate <=> L-Glutamyl-tRNA(Glu). tRNA(Glu) + L-Glutamate + ATP <=> L-Glutamyl-tRNA(Glu) + Diphosphate + AMP (R05578, EC 6.1.1.17). Catalysed by glutamyl-tRNA synthetase: Ajs_2734.
- L-Glutamyl-tRNA(Glu) <=> (S)-4-Amino-5-oxopentanoate. L-Glutamyl-tRNA(Glu) + NADPH + H+ <=> (S)-4-Amino-5-oxopentanoate + tRNA(Glu) + NADP+ (R04109, EC 1.2.1.70). Catalysed by glutamyl-tRNA reductase: Ajs_0852.
- (S)-4-Amino-5-oxopentanoate <=> 5-Aminolevulinate. 5-Aminolevulinate <=> (S)-4-Amino-5-oxopentanoate (R02272, EC 5.4.3.8). Catalysed by glutamate-1-semialdehyde 2,1-aminomutase: Ajs_3581.
- 5-Aminolevulinate <=> Porphobilinogen. 2 5-Aminolevulinate <=> Porphobilinogen + 2 H2O (R00036, EC 4.2.1.24). Catalysed by porphobilinogen synthase: Ajs_0266.
- Porphobilinogen <=> Hydroxymethylbilane. 4 Porphobilinogen + H2O <=> Hydroxymethylbilane + 4 Ammonia (R00084, EC 2.5.1.61). Catalysed by hydroxymethylbilane synthase: Ajs_2890.
- Hydroxymethylbilane <=> Uroporphyrinogen III. Hydroxymethylbilane <=> Uroporphyrinogen III + H2O (R03165, EC 4.2.1.75). Catalysed by uroporphyrinogen-III synthase: Ajs_2891.
- Uroporphyrinogen III <=> Precorrin 2. 2 S-Adenosyl-L-methionine + Uroporphyrinogen III <=> 2 S-Adenosyl-L-homocysteine + Precorrin 2 (R03194, EC 2.1.1.107). Catalysed by uroporphyrin-III C-methyltransferase: Ajs_1913, Ajs_2843; uroporphyrin-III C-methyltransferase: Ajs_2892.
- Isocitrate <=> Glyoxylate. Isocitrate <=> Succinate + Glyoxylate (R00479, EC 4.1.3.1). Catalysed by isocitrate/methylisocitrate lyase: Ajs_2401.
- 3-Phospho-D-glycerate <=> 3-Phosphonooxypyruvate. 3-Phospho-D-glycerate + NAD+ <=> 3-Phosphonooxypyruvate + NADH + H+ (R01513, EC 1.1.1.95). Catalysed by D-3-phosphoglycerate dehydrogenase / 2-oxoglutarate reductase: Ajs_0863, Ajs_1926.
- D-Fructose 6-phosphate <=> D-Fructose 1,6-bisphosphate. Diphosphate + D-Fructose 6-phosphate <=> Orthophosphate + D-Fructose 1,6-bisphosphate (R00764, EC 2.7.1.90). Catalysed by ATP-dependent phosphofructokinase / diphosphate-dependent phosphofructokinase: Ajs_3260.
- D-Ribose 5-phosphate <=> 5-Phospho-alpha-D-ribose 1-diphosphate. ATP + D-Ribose 5-phosphate <=> AMP + 5-Phospho-alpha-D-ribose 1-diphosphate (R01049, EC 2.7.6.1). Catalysed by ribose-phosphate pyrophosphokinase: Ajs_0895, Ajs_1506, Ajs_2689.
- L-Serine <=> O-Acetyl-L-serine. L-Serine + Acetyl-CoA <=> O-Acetyl-L-serine + CoA (R00586, EC 2.3.1.30). Catalysed by serine O-acetyltransferase: Ajs_1047.
- Hydrogen sulfide + O-Acetyl-L-serine <=> Acetate + L-Cysteine. O-Acetyl-L-serine + Hydrogen sulfide <=> L-Cysteine + Acetate (R00897, EC 2.5.1.47). Catalysed by cysteine synthase: Ajs_3115, Ajs_3723.
- L-Serine <=> 5,10-Methylenetetrahydromethanopterin. L-Serine + 5,6,7,8-Tetrahydromethanopterin <=> 5,10-Methylenetetrahydromethanopterin + Glycine + H2O (R09099, EC 2.1.2.1). Catalysed by glycine hydroxymethyltransferase: Ajs_1660.
- 2-Phospho-D-glycerate <=> 3-Phospho-D-glycerate (R01518, EC 5.4.2.11). Catalysed by 2,3-bisphosphoglycerate-dependent phosphoglycerate mutase: Ajs_3505; 2,3-bisphosphoglycerate-dependent phosphoglycerate mutase: Ajs_0491.
- alpha-D-Glucose 6-phosphate <=> beta-D-Fructose 6-phosphate (R02740, EC 5.3.1.9). Catalysed by glucose-6-phosphate isomerase: Ajs_0697.
- 4-Maleylacetoacetate <=> 4-Fumarylacetoacetate (R03181, EC 5.2.1.2). Catalysed by maleylacetoacetate isomerase: Ajs_2077.
- 3-Fumarylpyruvate <=> Fumarate + Pyruvate. 3-Fumarylpyruvate + H2O <=> Fumarate + Pyruvate (R01085, EC 3.7.1.20). Catalysed by fumarylpyruvate hydrolase: Ajs_2078.
- 4-Hydroxybenzoate <=> Phenol. 4-Hydroxybenzoate <=> Phenol + CO2 (R01238, EC 4.1.1.61). Catalysed by flavin prenyltransferase: Ajs_3224.
- Formate <=> CO2. Formate + NAD+ <=> H+ + CO2 + NADH (R00519, EC 1.17.1.9). Catalysed by formate dehydrogenase major subunit: Ajs_3464, Ajs_3470; formate dehydrogenase iron-sulfur subunit: Ajs_3463; formate dehydrogenase subunit gamma: Ajs_3461; formate dehydrogenase beta subunit: Ajs_3471.
- 2,3-Dihydroxytoluene <=> 2-Hydroxy-6-keto-2,4-heptadienoate. 2,3-Dihydroxytoluene + Oxygen <=> 2-Hydroxy-6-keto-2,4-heptadienoate (R04089, EC 1.13.11.2). Catalysed by catechol 2,3-dioxygenase: Ajs_0214, Ajs_0218.
- S-(Hydroxymethyl)glutathione <=> S-Formylglutathione. S-(Hydroxymethyl)glutathione + NAD+ <=> S-Formylglutathione + NADH + H+ (R06983, EC 1.1.1.284). Catalysed by S-(hydroxymethyl)glutathione dehydrogenase / alcohol dehydrogenase: Ajs_2800.
- S-Formylglutathione <=> Formate. S-Formylglutathione + H2O <=> Formate + Glutathione (R00527, EC 3.1.2.12). Catalysed by S-formylglutathione hydrolase: Ajs_2801.
- Toluene <=> o-Cresol. Toluene + Oxygen + NADH + H+ <=> o-Cresol + NAD+ + H2O (R03560, EC 1.14.13.243). Catalysed by phenol/toluene 2-monooxygenase (NADH) P3/A3: Ajs_0209; phenol/toluene 2-monooxygenase (NADH) P1/A1: Ajs_0207; phenol/toluene 2-monooxygenase (NADH) P2/A2: Ajs_0208; phenol/toluene 2-monooxygenase (NADH) P4/A4: Ajs_0210; phenol/toluene 2-monooxygenase (NADH) P5/A5: Ajs_0211; phenol/toluene 2-monooxygenase (NADH) P0/A0: Ajs_0206.
- o-Cresol <=> 2,3-Dihydroxytoluene. o-Cresol + Oxygen + NADH + H+ <=> 2,3-Dihydroxytoluene + NAD+ + H2O (R03608, EC 1.14.13.243). Catalysed by phenol/toluene 2-monooxygenase (NADH) P3/A3: Ajs_0209; phenol/toluene 2-monooxygenase (NADH) P1/A1: Ajs_0207; phenol/toluene 2-monooxygenase (NADH) P2/A2: Ajs_0208; phenol/toluene 2-monooxygenase (NADH) P4/A4: Ajs_0210; phenol/toluene 2-monooxygenase (NADH) P5/A5: Ajs_0211; phenol/toluene 2-monooxygenase (NADH) P0/A0: Ajs_0206.
- 3-Hydroxybenzaldehyde <=> 3-Hydroxybenzoate. 3-Hydroxybenzaldehyde + NAD+ + H2O <=> 3-Hydroxybenzoate + NADH + H+ (R07667, EC 1.2.1.28). Catalysed by benzaldehyde dehydrogenase (NAD): Ajs_2827.
- 4-Hydroxybenzaldehyde <=> 4-Hydroxybenzoate. 4-Hydroxybenzaldehyde + NAD+ + H2O <=> 4-Hydroxybenzoate + NADH + H+ (R01293, EC 1.2.1.28). Catalysed by benzaldehyde dehydrogenase (NAD): Ajs_2827.
- D-Gluconic acid <=> 6-Phospho-D-gluconate. ATP + D-Gluconic acid <=> ADP + 6-Phospho-D-gluconate (R01737, EC 2.7.1.12). Catalysed by gluconokinase: Ajs_2053.
- D-Gluconic acid <=> 2-Keto-D-gluconic acid. D-Gluconic acid + NADP+ <=> 2-Keto-D-gluconic acid + NADPH + H+ (R01739, EC 1.1.1.215). Catalysed by glyoxylate/hydroxypyruvate/2-ketogluconate reductase: Ajs_2490.
- L-Aspartate 4-semialdehyde <=> (2S,4S)-4-Hydroxy-2,3,4,5-tetrahydrodipicolinate. L-Aspartate 4-semialdehyde + Pyruvate <=> (2S,4S)-4-Hydroxy-2,3,4,5-tetrahydrodipicolinate + H2O (R10147, EC 4.3.3.7). Catalysed by 4-hydroxy-tetrahydrodipicolinate synthase: Ajs_1010.
- Pimeloyl-CoA <=> 6-Carboxyhex-2-enoyl-CoA. Pimeloyl-CoA + NAD+ <=> 6-Carboxyhex-2-enoyl-CoA + NADH + H+ (R05311, EC 1.3.1.62). Catalysed by pimeloyl-CoA dehydrogenase small subunit: Ajs_3736.
- 3-Hydroxypimeloyl-CoA <=> 3-Oxopimeloyl-CoA. 3-Hydroxypimeloyl-CoA + NAD+ <=> 3-Oxopimeloyl-CoA + NADH + H+ (R05305, EC 1.1.1.35). Catalysed by 3-hydroxyacyl-CoA dehydrogenase: Ajs_0594, Ajs_1684, Ajs_3739.
- 3-Oxopimeloyl-CoA <=> Glutaryl-CoA. 3-Oxopimeloyl-CoA + CoA <=> Glutaryl-CoA + Acetyl-CoA (R05586, EC 2.3.1.16). Catalysed by acetyl-CoA acyltransferase: Ajs_0105, Ajs_1685, Ajs_3738, Ajs_0595, Ajs_3548.
- Xanthine <=> Urate. Xanthine + NAD+ + H2O <=> Urate + NADH + H+ (R02103, EC 1.17.1.4). Catalysed by xanthine dehydrogenase small subunit: Ajs_3102; xanthine dehydrogenase large subunit: Ajs_3103.
- 5-Hydroxyisourate <=> 5-Hydroxy-2-oxo-4-ureido-2,5-dihydro-1H-imidazole-5-carboxylate. 5-Hydroxyisourate + H2O <=> 5-Hydroxy-2-oxo-4-ureido-2,5-dihydro-1H-imidazole-5-carboxylate (R06601, EC 3.5.2.17). Catalysed by 5-hydroxyisourate hydrolase: Ajs_1123.
- (S)-Allantoin <=> Allantoate. (S)-Allantoin + H2O <=> Allantoate (R02425, EC 3.5.2.5). Catalysed by allantoinase: Ajs_1117.
- Ammonia <=> L-Glutamine. ATP + L-Glutamate + Ammonia <=> ADP + Orthophosphate + L-Glutamine (R00253, EC 6.3.1.2). Catalysed by glutamine synthetase: Ajs_1189.
- Urate <=> 5-Hydroxyisourate. Urate + NADH + H+ + Oxygen <=> 5-Hydroxyisourate + NAD+ + H2O (R09514, EC 1.14.13.113). Catalysed by FAD-dependent urate hydroxylase: Ajs_3884.
- Acrylic acid <=> Acrylamide. Acrylic acid + Ammonia <=> Acrylamide + H2O (R05551, EC 3.5.1.4). Catalysed by amidase: Ajs_2248.
- Sulfite <=> Sulfate. Sulfite + Oxygen + H2O <=> Sulfate + Hydrogen peroxide (R00533, EC 1.8.3.1). Catalysed by sulfite oxidase: Ajs_0035.
- O-Succinyl-L-homoserine + Hydrogen sulfide <=> L-Homocysteine + Succinate (R01288, EC 2.5.1.-). Catalysed by O-succinylhomoserine sulfhydrylase: Ajs_2735.
- 3-Oxoadipate <=> 3-Oxoadipyl-CoA. Succinyl-CoA + 3-Oxoadipate <=> Succinate + 3-Oxoadipyl-CoA (R02990, EC 2.8.3.6). Catalysed by 3-oxoadipate CoA-transferase, alpha subunit: Ajs_3550; 3-oxoadipate CoA-transferase, beta subunit: Ajs_3549.
- Thiosulfate <=> Sulfite. Thiosulfate + Cyanide ion <=> Sulfite + Thiocyanate (R01931, EC 2.8.1.1). Catalysed by thiosulfate/3-mercaptopyruvate sulfurtransferase: Ajs_1033, Ajs_1650.
- Thiosulfate <=> Tetrathionate. Tetrathionate + 2 e- <=> 2 Thiosulfate (R10150). Catalysed by tetrathionate reductase subunit A: Ajs_2424; tetrathionate reductase subunit B: Ajs_2422; tetrathionate reductase subunit C: Ajs_2423.
- D-Glucose 1-phosphate <=> UDP-glucose. UTP + D-Glucose 1-phosphate <=> Diphosphate + UDP-glucose (R00289, EC 2.7.7.9). Catalysed by UTP--glucose-1-phosphate uridylyltransferase: Ajs_2897.
- UDP-glucose <=> UDP-glucuronate. UDP-glucose + H2O + 2 NAD+ <=> UDP-glucuronate + 2 NADH + 2 H+ (R00286, EC 1.1.1.22). Catalysed by UDPglucose 6-dehydrogenase: Ajs_0408.
- O-Phospho-L-serine <=> L-Serine. O-Phospho-L-serine + H2O <=> L-Serine + Orthophosphate (R00582, EC 3.1.3.3). Catalysed by phosphoserine phosphatase: Ajs_3159.
- (R)-Lactate <=> Pyruvate. (R)-Lactate + NAD+ <=> Pyruvate + NADH + H+ (R00704, EC 1.1.1.28). Catalysed by D-lactate dehydrogenase: Ajs_2163, Ajs_2682.
- Ethanol <=> Acetaldehyde. Ethanol + NADP+ <=> Acetaldehyde + NADPH + H+ (R00746, EC 1.1.1.2). Catalysed by alcohol dehydrogenase (NADP+): Ajs_0645.
- Ethanol <=> Acetaldehyde. Ethanol + NAD+ <=> Acetaldehyde + NADH + H+ (R00754, EC 1.1.1.1). Catalysed by alcohol dehydrogenase: Ajs_1375; S-(hydroxymethyl)glutathione dehydrogenase / alcohol dehydrogenase: Ajs_2800; alcohol dehydrogenase, propanol-preferring: Ajs_1889, Ajs_2098; alcohol / (R,R)-butanediol / aldehyde dehydrogenase: Ajs_1049.
- D-Fructose 1-phosphate <=> Glycerone phosphate. D-Fructose 1-phosphate <=> Glycerone phosphate + D-Glyceraldehyde (R02568, EC 4.1.2.13). Catalysed by fructose-bisphosphate aldolase, class II: Ajs_3955.
- beta-D-Glucose <=> D-Glucono-1,5-lactone. beta-D-Glucose + NAD+ <=> D-Glucono-1,5-lactone + NADH + H+ (R01520, EC 1.1.1.47). Catalysed by glucose 1-dehydrogenase: Ajs_2046.
- D-Glucono-1,5-lactone <=> D-Gluconic acid. D-Glucono-1,5-lactone + H2O <=> D-Gluconic acid (R01519, EC 3.1.1.17). Catalysed by gluconolactonase: Ajs_1999.
- beta-D-Glucose <=> D-Glucono-1,5-lactone. beta-D-Glucose + NADP+ <=> D-Glucono-1,5-lactone + NADPH + H+ (R01521, EC 1.1.1.47). Catalysed by glucose 1-dehydrogenase: Ajs_2046.
- beta-D-Glucose <=> beta-D-Glucose 6-phosphate. ATP + beta-D-Glucose <=> ADP + beta-D-Glucose 6-phosphate (R01600, EC 2.7.1.2). Catalysed by glucokinase: Ajs_0500.
- alpha-D-Glucose <=> alpha-D-Glucose 6-phosphate. ATP + alpha-D-Glucose <=> ADP + alpha-D-Glucose 6-phosphate (R01786, EC 2.7.1.2). Catalysed by glucokinase: Ajs_0500.
- Butanal <=> Butanoyl-CoA. Butanal + CoA + NAD+ <=> Butanoyl-CoA + NADH + H+ (R01172, EC 1.2.1.10, 1.2.1.87). Catalysed by acetaldehyde/propanal dehydrogenase: Ajs_0223.
- Butanoyl-CoA <=> Crotonoyl-CoA. Butanoyl-CoA + FAD <=> FADH2 + Crotonoyl-CoA (R01175, EC 1.3.8.1). Catalysed by butyryl-CoA dehydrogenase: Ajs_3774.
- Benzoyl phosphate <=> Benzoate. Benzoyl phosphate + H2O <=> Benzoate + Orthophosphate (R01421, EC 3.6.1.7). Catalysed by acylphosphatase: Ajs_4152.
- Pyridoxamine <=> Pyridoxal. Pyridoxamine + H2O + Oxygen <=> Pyridoxal + Ammonia + Hydrogen peroxide (R01710, EC 1.4.3.5). Catalysed by pyridoxamine 5'-phosphate oxidase: Ajs_2058.
- Pyridoxine <=> Pyridoxal. Pyridoxine + Oxygen <=> Pyridoxal + Hydrogen peroxide (R01711, EC 1.4.3.5). Catalysed by pyridoxamine 5'-phosphate oxidase: Ajs_2058.
- L-Homoserine <=> O-Phospho-L-homoserine. ATP + L-Homoserine <=> ADP + O-Phospho-L-homoserine (R01771, EC 2.7.1.39). Catalysed by homoserine kinase type II: Ajs_3320.
- O-Phospho-L-homoserine <=> L-Threonine. O-Phospho-L-homoserine + H2O <=> L-Threonine + Orthophosphate (R01466, EC 4.2.3.1). Catalysed by threonine synthase: Ajs_3205.
- L-Homoserine <=> L-Aspartate 4-semialdehyde. L-Homoserine + NAD+ <=> L-Aspartate 4-semialdehyde + NADH + H+ (R01773, EC 1.1.1.3). Catalysed by homoserine dehydrogenase: Ajs_3206, Ajs_4155.
- L-Homoserine <=> L-Aspartate 4-semialdehyde. L-Homoserine + NADP+ <=> L-Aspartate 4-semialdehyde + NADPH + H+ (R01775, EC 1.1.1.3). Catalysed by homoserine dehydrogenase: Ajs_3206, Ajs_4155.
- L-Homoserine <=> O-Succinyl-L-homoserine. Succinyl-CoA + L-Homoserine <=> CoA + O-Succinyl-L-homoserine (R01777, EC 2.3.1.46). Catalysed by homoserine O-acetyltransferase/O-succinyltransferase: Ajs_4125.
- Cyclohexanone <=> epsilon-Caprolactone. Cyclohexanone + Oxygen + NADPH + H+ <=> epsilon-Caprolactone + NADP+ + H2O (R02231, EC 1.14.13.22). Catalysed by cyclohexanone monooxygenase: Ajs_2102.
- epsilon-Caprolactone <=> 6-Hydroxyhexanoic acid. epsilon-Caprolactone + H2O <=> 6-Hydroxyhexanoic acid (R03751, EC 3.1.1.17). Catalysed by gluconolactonase: Ajs_1999.
- 6-Hydroxyhexanoic acid <=> Adipate semialdehyde. 6-Hydroxyhexanoic acid + NAD+ <=> Adipate semialdehyde + NADH + H+ (R05283, EC 1.1.1.258). Catalysed by 6-hydroxyhexanoate dehydrogenase: Ajs_2098.
- N-Succinyl-LL-2,6-diaminoheptanedioate <=> LL-2,6-Diaminoheptanedioate. N-Succinyl-LL-2,6-diaminoheptanedioate + H2O <=> Succinate + LL-2,6-Diaminoheptanedioate (R02734, EC 3.5.1.18). Catalysed by succinyl-diaminopimelate desuccinylase: Ajs_2069.
- LL-2,6-Diaminoheptanedioate <=> meso-2,6-Diaminoheptanedioate (R02735, EC 5.1.1.7). Catalysed by diaminopimelate epimerase: Ajs_3688.
- meso-2,6-Diaminoheptanedioate <=> L-Lysine. meso-2,6-Diaminoheptanedioate <=> L-Lysine + CO2 (R00451, EC 4.1.1.20). Catalysed by diaminopimelate decarboxylase: Ajs_0716.
- 2-Hydroxycyclohexan-1-one <=> 1-Oxa-2-oxo-3-hydroxycycloheptane. NADPH + 2-Hydroxycyclohexan-1-one + H+ + Oxygen <=> NADP+ + 1-Oxa-2-oxo-3-hydroxycycloheptane + H2O (R06622, EC 1.14.13.22). Catalysed by cyclohexanone monooxygenase: Ajs_2102.
- 3-Hydroxy-3-(4-methylpent-3-en-1-yl)glutaryl-CoA <=> 7-Methyl-3-oxo-6-octenoyl-CoA. 3-Hydroxy-3-(4-methylpent-3-en-1-yl)glutaryl-CoA <=> 7-Methyl-3-oxo-6-octenoyl-CoA + Acetate (R08090, EC 4.1.3.4). Catalysed by hydroxymethylglutaryl-CoA lyase: Ajs_2871, Ajs_3143, Ajs_3757.
- 7-Methyl-3-oxo-6-octenoyl-CoA <=> 5-Methylhex-4-enoyl-CoA + Acetyl-CoA. 7-Methyl-3-oxo-6-octenoyl-CoA + CoA <=> 5-Methylhex-4-enoyl-CoA + Acetyl-CoA (R08091, EC 2.3.1.16). Catalysed by acetyl-CoA acyltransferase: Ajs_0105, Ajs_1685, Ajs_3738, Ajs_0595, Ajs_3548.
- (2E)-5-Methylhexa-2,4-dienoyl-CoA <=> 3-Hydroxy-5-methylhex-4-enoyl-CoA. (2E)-5-Methylhexa-2,4-dienoyl-CoA + H2O <=> 3-Hydroxy-5-methylhex-4-enoyl-CoA (R08093, EC 4.2.1.17). Catalysed by enoyl-CoA hydratase: Ajs_3623.
- 5-Methyl-3-oxo-4-hexenoyl-CoA <=> 3-Methylcrotonyl-CoA. 5-Methyl-3-oxo-4-hexenoyl-CoA + CoA <=> 3-Methylcrotonyl-CoA + Acetyl-CoA (R08095, EC 2.3.1.16). Catalysed by acetyl-CoA acyltransferase: Ajs_0105, Ajs_1685, Ajs_3738, Ajs_0595, Ajs_3548.
- O-Phospho-L-serine <=> 3-Phosphonooxypyruvate. O-Phospho-L-serine + 2-Oxoglutarate <=> 3-Phosphonooxypyruvate + L-Glutamate (R04173, EC 2.6.1.52). Catalysed by phosphoserine aminotransferase: Ajs_2465.
- 2,3,4,5-Tetrahydrodipicolinate <=> (2S,4S)-4-Hydroxy-2,3,4,5-tetrahydrodipicolinate. 2,3,4,5-Tetrahydrodipicolinate + NAD+ + H2O <=> (2S,4S)-4-Hydroxy-2,3,4,5-tetrahydrodipicolinate + NADH + H+ (R04198, EC 1.17.1.8). Catalysed by 4-hydroxy-tetrahydrodipicolinate reductase: Ajs_3922.
- 2,3,4,5-Tetrahydrodipicolinate <=> (2S,4S)-4-Hydroxy-2,3,4,5-tetrahydrodipicolinate. 2,3,4,5-Tetrahydrodipicolinate + NADP+ + H2O <=> (2S,4S)-4-Hydroxy-2,3,4,5-tetrahydrodipicolinate + NADPH + H+ (R04199, EC 1.17.1.8). Catalysed by 4-hydroxy-tetrahydrodipicolinate reductase: Ajs_3922.
- 3-Chloro-cis,cis-muconate <=> Protoanemonin. 3-Chloro-cis,cis-muconate <=> Protoanemonin + Hydrochloric acid + CO2 (R05390, EC 5.5.1.1). Catalysed by muconate cycloisomerase: Ajs_0140.
- Protoanemonin <=> cis-Acetylacrylate. Protoanemonin + H2O <=> cis-Acetylacrylate (R05510, EC 3.1.1.45). Catalysed by carboxymethylenebutenolidase: Ajs_0260, Ajs_3316.
- 2,3,4,5-Tetrahydrodipicolinate <=> N-Succinyl-2-L-amino-6-oxoheptanedioate. Succinyl-CoA + 2,3,4,5-Tetrahydrodipicolinate + H2O <=> CoA + N-Succinyl-2-L-amino-6-oxoheptanedioate (R04365, EC 2.3.1.117). Catalysed by 2,3,4,5-tetrahydropyridine-2,6-dicarboxylate N-succinyltransferase: Ajs_2067.
- N-Succinyl-LL-2,6-diaminoheptanedioate <=> N-Succinyl-2-L-amino-6-oxoheptanedioate. N-Succinyl-LL-2,6-diaminoheptanedioate + 2-Oxoglutarate <=> N-Succinyl-2-L-amino-6-oxoheptanedioate + L-Glutamate (R04475, EC 2.6.1.17). Catalysed by acetylornithine/N-succinyldiaminopimelate aminotransferase: Ajs_3002; N-succinyldiaminopimelate aminotransferase: Ajs_2066.
- cis-4-Carboxymethylenebut-2-en-4-olide <=> 2-Maleylacetate. cis-4-Carboxymethylenebut-2-en-4-olide + H2O <=> 2-Maleylacetate (R03893, EC 3.1.1.45). Catalysed by carboxymethylenebutenolidase: Ajs_0260, Ajs_3316.
- 3-Sulfocatechol <=> 2-Hydroxymuconate. 3-Sulfocatechol + Oxygen + H2O <=> 2-Hydroxymuconate + Sulfite (R07795, EC 1.13.11.2). Catalysed by catechol 2,3-dioxygenase: Ajs_0214, Ajs_0218.
- 1,2-Dichloroethane <=> 2-Chloroethanol. 1,2-Dichloroethane + H2O <=> 2-Chloroethanol + Hydrochloric acid (R05284, EC 3.8.1.5). Catalysed by haloalkane dehalogenase: Ajs_2282.
- Chloroacetaldehyde <=> Chloroacetic acid. Chloroacetaldehyde + NAD+ + H2O <=> Chloroacetic acid + NADH + H+ (R05286, EC 1.2.1.3). Catalysed by aldehyde dehydrogenase (NAD+): Ajs_1756.
- Chloroacetic acid <=> Glycolate. Chloroacetic acid + H2O <=> Glycolate + Hydrochloric acid (R05287, EC 3.8.1.2). Catalysed by 2-haloacid dehalogenase: Ajs_1108.
- 4-Methylmuconolactone <=> 3-Methyl-cis,cis-hexadienedioate (R05300, EC 5.5.1.1). Catalysed by muconate cycloisomerase: Ajs_0140.
- trans-1,3-Dichloropropene <=> trans-3-Chloro-2-propene-1-ol. trans-1,3-Dichloropropene + H2O <=> trans-3-Chloro-2-propene-1-ol + Hydrochloric acid (R05367, EC 3.8.1.5). Catalysed by haloalkane dehalogenase: Ajs_2282.
- trans-3-Chloro-2-propene-1-ol <=> trans-3-Chloroallyl aldehyde. trans-3-Chloro-2-propene-1-ol + NAD+ <=> trans-3-Chloroallyl aldehyde + NADH + H+ (R05233, EC 1.1.1.1). Catalysed by alcohol dehydrogenase: Ajs_1375; S-(hydroxymethyl)glutathione dehydrogenase / alcohol dehydrogenase: Ajs_2800; alcohol dehydrogenase, propanol-preferring: Ajs_1889, Ajs_2098.
- trans-3-Chloroallyl aldehyde <=> trans-3-Chloroacrylic acid. trans-3-Chloroallyl aldehyde + H2O <=> trans-3-Chloroacrylic acid + 2 H+ (R05237, EC 1.2.1.3). Catalysed by aldehyde dehydrogenase (NAD+): Ajs_1756.
- cis-1,3-Dichloropropene <=> cis-3-Chloro-2-propene-1-ol. cis-1,3-Dichloropropene + H2O <=> cis-3-Chloro-2-propene-1-ol + Hydrochloric acid (R05368, EC 3.8.1.5). Catalysed by haloalkane dehalogenase: Ajs_2282.
- cis-3-Chloro-2-propene-1-ol <=> cis-3-Chloroallyl aldehyde. cis-3-Chloro-2-propene-1-ol + NAD+ <=> cis-3-Chloroallyl aldehyde + NADH + H+ (R05234, EC 1.1.1.1). Catalysed by alcohol dehydrogenase: Ajs_1375; S-(hydroxymethyl)glutathione dehydrogenase / alcohol dehydrogenase: Ajs_2800; alcohol dehydrogenase, propanol-preferring: Ajs_1889, Ajs_2098.
- cis-3-Chloroallyl aldehyde <=> cis-3-Chloroacrylic acid. cis-3-Chloroallyl aldehyde + H2O <=> cis-3-Chloroacrylic acid + 2 H+ (R05238, EC 1.2.1.3). Catalysed by aldehyde dehydrogenase (NAD+): Ajs_1756.
- 1,3,4,6-Tetrachloro-1,4-cyclohexadiene <=> 2,4,5-Trichloro-2,5-cyclohexadiene-1-ol. 1,3,4,6-Tetrachloro-1,4-cyclohexadiene + H2O <=> 2,4,5-Trichloro-2,5-cyclohexadiene-1-ol + Hydrochloric acid (R05369, EC 3.8.1.5). Catalysed by haloalkane dehalogenase: Ajs_2282.
- 2,4,5-Trichloro-2,5-cyclohexadiene-1-ol <=> 2,5-Dichloro-2,5-cyclohexadiene-1,4-diol. 2,4,5-Trichloro-2,5-cyclohexadiene-1-ol + H2O <=> 2,5-Dichloro-2,5-cyclohexadiene-1,4-diol + Hydrochloric acid (R05370, EC 3.8.1.5). Catalysed by haloalkane dehalogenase: Ajs_2282.
- Fluorene <=> Fluoren-9-ol. Fluorene + Oxygen + NADH + H+ <=> Fluoren-9-ol + NAD+ + H2O (R05422, EC 1.14.12.12). Catalysed by naphthalene 1,2-dioxygenase ferredoxin component: Ajs_3091; naphthalene 1,2-dioxygenase subunit alpha: Ajs_3092; naphthalene 1,2-dioxygenase subunit beta: Ajs_3093; naphthalene 1,2-dioxygenase ferredoxin reductase component: Ajs_3089.
- Fluorene <=> (+)-(3S,4R)-cis-3,4-Dihydroxy-3,4-dihydrofluorene. Fluorene + Oxygen + NADH + H+ <=> (+)-(3S,4R)-cis-3,4-Dihydroxy-3,4-dihydrofluorene + NAD+ (R05423, EC 1.14.12.12). Catalysed by naphthalene 1,2-dioxygenase ferredoxin component: Ajs_3091; naphthalene 1,2-dioxygenase subunit alpha: Ajs_3092; naphthalene 1,2-dioxygenase subunit beta: Ajs_3093; naphthalene 1,2-dioxygenase ferredoxin reductase component: Ajs_3089.
- Ethylbenzene <=> Styrene. Ethylbenzene <=> Styrene + 2 H+ (R05424, EC 1.14.12.12). Catalysed by naphthalene 1,2-dioxygenase ferredoxin component: Ajs_3091; naphthalene 1,2-dioxygenase subunit alpha: Ajs_3092; naphthalene 1,2-dioxygenase subunit beta: Ajs_3093; naphthalene 1,2-dioxygenase ferredoxin reductase component: Ajs_3089.
- 3-Vinylcatechol <=> 2-Hydroxy-6-oxoocta-2,4,7-trienoate. 3-Vinylcatechol + Oxygen <=> 2-Hydroxy-6-oxoocta-2,4,7-trienoate (R05404, EC 1.13.11.2). Catalysed by catechol 2,3-dioxygenase: Ajs_0214, Ajs_0218.
- 2-Hydroxy-6-oxoocta-2,4,7-trienoate <=> 2-Hydroxy-2,4-pentadienoate + Acrylic acid. 2-Hydroxy-6-oxoocta-2,4,7-trienoate + H2O <=> 2-Hydroxy-2,4-pentadienoate + Acrylic acid (R05362, EC 3.7.1.9). Catalysed by 2-hydroxymuconate-semialdehyde hydrolase: Ajs_0221.
- Ethylbenzene <=> (S)-1-Phenylethanol. Ethylbenzene + Oxygen + NADH + H+ <=> (S)-1-Phenylethanol + NAD+ + H2O (R05425, EC 1.14.12.12). Catalysed by naphthalene 1,2-dioxygenase ferredoxin component: Ajs_3091; naphthalene 1,2-dioxygenase subunit alpha: Ajs_3092; naphthalene 1,2-dioxygenase subunit beta: Ajs_3093; naphthalene 1,2-dioxygenase ferredoxin reductase component: Ajs_3089.
- Acetophenone <=> 2-Hydroxyacetophenone. 2 Acetophenone + Oxygen <=> 2 2-Hydroxyacetophenone (R05427, EC 1.14.12.12). Catalysed by naphthalene 1,2-dioxygenase ferredoxin component: Ajs_3091; naphthalene 1,2-dioxygenase subunit alpha: Ajs_3092; naphthalene 1,2-dioxygenase subunit beta: Ajs_3093; naphthalene 1,2-dioxygenase ferredoxin reductase component: Ajs_3089.
- Benzoylacetyl-CoA <=> Benzoyl-CoA. Benzoylacetyl-CoA + CoA <=> Benzoyl-CoA + Acetyl-CoA (R05506, EC 2.3.1.16). Catalysed by acetyl-CoA acyltransferase: Ajs_0105, Ajs_1685, Ajs_3738, Ajs_0595, Ajs_3548.
- (S)-1-Phenylethanol <=> Acetophenone. (S)-1-Phenylethanol + Oxygen + NADH + H+ <=> Acetophenone + NAD+ + 2 H2O (R05426, EC 1.14.12.12). Catalysed by naphthalene 1,2-dioxygenase ferredoxin component: Ajs_3091; naphthalene 1,2-dioxygenase subunit alpha: Ajs_3092; naphthalene 1,2-dioxygenase subunit beta: Ajs_3093; naphthalene 1,2-dioxygenase ferredoxin reductase component: Ajs_3089.
- 4-Chlorocatechol <=> 3-Chloro-cis,cis-muconate. 4-Chlorocatechol + Oxygen <=> 3-Chloro-cis,cis-muconate (R04258, EC 1.13.11.1). Catalysed by catechol 1,2-dioxygenase: Ajs_0142.
- 4-Chlorocatechol <=> 5-Chloro-2-hydroxymuconic semialdehyde. 4-Chlorocatechol + Oxygen <=> 5-Chloro-2-hydroxymuconic semialdehyde (R05406, EC 1.13.11.2). Catalysed by catechol 2,3-dioxygenase: Ajs_0214, Ajs_0218.
- cis-2-Chloro-4-carboxymethylenebut-2-en-1,4-olide <=> 2-Chloromaleylacetate. cis-2-Chloro-4-carboxymethylenebut-2-en-1,4-olide + H2O <=> 2-Chloromaleylacetate (R05511, EC 3.1.1.45). Catalysed by carboxymethylenebutenolidase: Ajs_0260, Ajs_3316.
- trans-4-Carboxymethylenebut-2-en-4-olide <=> 2-Maleylacetate. trans-4-Carboxymethylenebut-2-en-4-olide + H2O <=> 2-Maleylacetate (R06838, EC 3.1.1.45). Catalysed by carboxymethylenebutenolidase: Ajs_0260, Ajs_3316.
- 2,5-Dichloro-carboxymethylenebut-2-en-4-olide <=> 2,5-Dichloro-4-oxohex-2-enedioate. 2,5-Dichloro-carboxymethylenebut-2-en-4-olide + H2O <=> 2,5-Dichloro-4-oxohex-2-enedioate (R06835, EC 3.1.1.45). Catalysed by carboxymethylenebutenolidase: Ajs_0260, Ajs_3316.
- 1-Methylnaphthalene <=> cis-1,2-Dihydroxy-1,2-dihydro-8-methylnaphthalene. 1-Methylnaphthalene + Oxygen + NADH + H+ <=> cis-1,2-Dihydroxy-1,2-dihydro-8-methylnaphthalene + NAD+ (R06909, EC 1.14.12.12). Catalysed by naphthalene 1,2-dioxygenase ferredoxin component: Ajs_3091; naphthalene 1,2-dioxygenase subunit alpha: Ajs_3092; naphthalene 1,2-dioxygenase subunit beta: Ajs_3093; naphthalene 1,2-dioxygenase ferredoxin reductase component: Ajs_3089.
- 1-Hydroxymethylnaphthalene <=> 1-Naphthaldehyde. 1-Hydroxymethylnaphthalene + NAD+ <=> 1-Naphthaldehyde + NADH + H+ (R06917, EC 1.1.1.1). Catalysed by alcohol dehydrogenase: Ajs_1375; S-(hydroxymethyl)glutathione dehydrogenase / alcohol dehydrogenase: Ajs_2800; alcohol dehydrogenase, propanol-preferring: Ajs_1889, Ajs_2098.
- (2-Naphthyl)methanol <=> 2-Naphthaldehyde. (2-Naphthyl)methanol + NAD+ <=> 2-Naphthaldehyde + NADH + H+ (R06927, EC 1.1.1.1). Catalysed by alcohol dehydrogenase: Ajs_1375; S-(hydroxymethyl)glutathione dehydrogenase / alcohol dehydrogenase: Ajs_2800; alcohol dehydrogenase, propanol-preferring: Ajs_1889, Ajs_2098.
- (2-Naphthyl)methanol <=> cis-1,2-Dihydroxy-1,2-dihydro-7-hydroxymethylnaphthalene. (2-Naphthyl)methanol + Oxygen + NADH + H+ <=> cis-1,2-Dihydroxy-1,2-dihydro-7-hydroxymethylnaphthalene + NAD+ (R06930, EC 1.14.12.12). Catalysed by naphthalene 1,2-dioxygenase ferredoxin component: Ajs_3091; naphthalene 1,2-dioxygenase subunit alpha: Ajs_3092; naphthalene 1,2-dioxygenase subunit beta: Ajs_3093; naphthalene 1,2-dioxygenase ferredoxin reductase component: Ajs_3089.
- 2-Methylnaphthalene <=> cis-1,2-Dihydroxy-1,2-dihydro-7-methylnaphthalene. 2-Methylnaphthalene + Oxygen + NADH + H+ <=> cis-1,2-Dihydroxy-1,2-dihydro-7-methylnaphthalene + NAD+ (R06937, EC 1.14.12.12). Catalysed by naphthalene 1,2-dioxygenase ferredoxin component: Ajs_3091; naphthalene 1,2-dioxygenase subunit alpha: Ajs_3092; naphthalene 1,2-dioxygenase subunit beta: Ajs_3093; naphthalene 1,2-dioxygenase ferredoxin reductase component: Ajs_3089.
- 2-Phenylacetamide <=> Phenylacetic acid. 2-Phenylacetamide + H2O <=> Phenylacetic acid + Ammonia (R02540, EC 3.5.1.4). Catalysed by amidase: Ajs_2248.
- beta-1,2,3,4,5,6-Hexachlorocyclohexane <=> beta-2,3,4,5,6-Pentachlorocyclohexanol. beta-1,2,3,4,5,6-Hexachlorocyclohexane + H2O <=> beta-2,3,4,5,6-Pentachlorocyclohexanol + Hydrochloric acid (R07669, EC 3.8.1.5). Catalysed by haloalkane dehalogenase: Ajs_2282.
- beta-2,3,4,5,6-Pentachlorocyclohexanol <=> beta-2,3,5,6-Tetrachloro-1,4-cyclohexanediol. beta-2,3,4,5,6-Pentachlorocyclohexanol + H2O <=> beta-2,3,5,6-Tetrachloro-1,4-cyclohexanediol + Hydrochloric acid (R07670, EC 3.8.1.5). Catalysed by haloalkane dehalogenase: Ajs_2282.
- Anthracene <=> Anthracene-cis-1,2-dihydrodiol. Anthracene + Oxygen + NADH + H+ <=> Anthracene-cis-1,2-dihydrodiol + NAD+ (R07704, EC 1.14.12.12). Catalysed by naphthalene 1,2-dioxygenase ferredoxin component: Ajs_3091; naphthalene 1,2-dioxygenase subunit alpha: Ajs_3092; naphthalene 1,2-dioxygenase subunit beta: Ajs_3093; naphthalene 1,2-dioxygenase ferredoxin reductase component: Ajs_3089.
- Nitrobenzene <=> Catechol. Nitrobenzene + Oxygen + NADH + H+ <=> Catechol + Nitrite + NAD+ (R07706, EC 1.14.12.23). Catalysed by naphthalene 1,2-dioxygenase ferredoxin component: Ajs_3091; naphthalene 1,2-dioxygenase subunit alpha: Ajs_3092; naphthalene 1,2-dioxygenase subunit beta: Ajs_3093; naphthalene 1,2-dioxygenase ferredoxin reductase component: Ajs_3089.
- Benzamide <=> Benzoate. Benzamide + H2O <=> Benzoate + Ammonia (R05590, EC 3.5.1.4). Catalysed by amidase: Ajs_2248.
- Trinitrotoluene <=> 4-Hydroxylamino-2,6-dinitrotoluene. Trinitrotoluene + 2 NADPH + 2 H+ <=> 4-Hydroxylamino-2,6-dinitrotoluene + 2 NADP+ + H2O (R08014, EC 1.-.-.-). Catalysed by N-ethylmaleimide reductase: Ajs_0022.
- Trinitrotoluene <=> 4-Hydroxylamino-2,6-dinitrotoluene. Trinitrotoluene + 2 NADH + 2 H+ <=> 4-Hydroxylamino-2,6-dinitrotoluene + 2 NAD+ + H2O (R08017, EC 1.-.-.-). Catalysed by N-ethylmaleimide reductase: Ajs_0022.
- Trinitrotoluene <=> 2-Hydroxylamino-4,6-dinitrotoluene. Trinitrotoluene + 2 NADH + 2 H+ <=> 2-Hydroxylamino-4,6-dinitrotoluene + 2 NAD+ + H2O (R08042, EC 1.-.-.-). Catalysed by N-ethylmaleimide reductase: Ajs_0022.
- 3-Fluorocatechol <=> 2-Fluoro-cis,cis-muconate. 3-Fluorocatechol + Oxygen <=> 2-Fluoro-cis,cis-muconate (R08114, EC 1.13.11.1). Catalysed by catechol 1,2-dioxygenase: Ajs_0142.
- 5-Fluoromuconolactone <=> 2-Maleylacetate. 5-Fluoromuconolactone + H2O <=> 2-Maleylacetate + Hydrofluoric acid (R08120, EC 3.1.1.45). Catalysed by carboxymethylenebutenolidase: Ajs_0260, Ajs_3316.
- 4-Fluorocatechol <=> 3-Fluoro-cis,cis-muconate. 4-Fluorocatechol + Oxygen <=> 3-Fluoro-cis,cis-muconate (R08115, EC 1.13.11.1). Catalysed by catechol 1,2-dioxygenase: Ajs_0142.
- 3-Fluoro-cis,cis-muconate <=> 4-Fluoromuconolactone (R08116, EC 5.5.1.1). Catalysed by muconate cycloisomerase: Ajs_0140.
- 4-Fluoromuconolactone <=> 2-Maleylacetate. 4-Fluoromuconolactone + H2O <=> 2-Maleylacetate + Hydrofluoric acid (R08121, EC 3.1.1.45). Catalysed by carboxymethylenebutenolidase: Ajs_0260, Ajs_3316.
- Tetrachlorocatechol <=> Tetrachloro-cis,cis-muconate. Tetrachlorocatechol + Oxygen <=> Tetrachloro-cis,cis-muconate (R09134, EC 1.13.11.1). Catalysed by catechol 1,2-dioxygenase: Ajs_0142.
- 2,3,5-Trichlorodienelactone <=> 2,3,5-Trichloromaleylacetate. 2,3,5-Trichlorodienelactone + H2O <=> 2,3,5-Trichloromaleylacetate (R09136, EC 3.1.1.45). Catalysed by carboxymethylenebutenolidase: Ajs_0260, Ajs_3316.
- Benzo[a]pyrene <=> Benzo[a]pyrene-cis-9,10-dihydrodiol. Benzo[a]pyrene + Oxygen + NADH + H+ <=> Benzo[a]pyrene-cis-9,10-dihydrodiol + NAD+ (R09159, EC 1.14.12.12). Catalysed by naphthalene 1,2-dioxygenase ferredoxin component: Ajs_3091; naphthalene 1,2-dioxygenase subunit alpha: Ajs_3092; naphthalene 1,2-dioxygenase subunit beta: Ajs_3093; naphthalene 1,2-dioxygenase ferredoxin reductase component: Ajs_3089.
- 3-Chloro-2-methyldienelactone <=> 3-Chloro-2-methylmaleylacetate. 3-Chloro-2-methyldienelactone + H2O <=> 3-Chloro-2-methylmaleylacetate (R09220, EC 3.1.1.45). Catalysed by carboxymethylenebutenolidase: Ajs_0260, Ajs_3316.
- 2-Chloro-5-methyl-cis-dienelactone <=> 2-Chloro-5-methylmaleylacetate. 2-Chloro-5-methyl-cis-dienelactone + H2O <=> 2-Chloro-5-methylmaleylacetate (R09222, EC 3.1.1.45). Catalysed by carboxymethylenebutenolidase: Ajs_0260, Ajs_3316.
- 2,4-Dinitrotoluene <=> 4-Methyl-5-nitrocatechol. 2,4-Dinitrotoluene + NADH + Oxygen + H+ <=> 4-Methyl-5-nitrocatechol + NAD+ + Nitrite (R09233, EC 1.14.12.24). Catalysed by naphthalene 1,2-dioxygenase ferredoxin component: Ajs_3091; naphthalene 1,2-dioxygenase subunit alpha: Ajs_3092; naphthalene 1,2-dioxygenase subunit beta: Ajs_3093; naphthalene 1,2-dioxygenase ferredoxin reductase component: Ajs_3089.
- 5-Androstene-3,17-dione <=> Androstenedione (R09955, EC 5.3.3.1). Catalysed by steroid Delta-isomerase: Ajs_2963.
- 3,24-Dioxocholest-4-en-26-oyl-CoA <=> 3-Oxochol-4-en-24-oyl-CoA. 3,24-Dioxocholest-4-en-26-oyl-CoA + CoA <=> 3-Oxochol-4-en-24-oyl-CoA + Propanoyl-CoA (R13467, EC 2.3.1.16). Catalysed by acetyl-CoA acyltransferase: Ajs_0105, Ajs_1685, Ajs_3738, Ajs_0595, Ajs_3548.
- 3,22-Dioxochol-4-en-24-oyl-CoA <=> 3-Oxopregnene-20-carboxyl-CoA. 3,22-Dioxochol-4-en-24-oyl-CoA + CoA <=> 3-Oxopregnene-20-carboxyl-CoA + Acetyl-CoA (R13471, EC 2.3.1.16). Catalysed by acetyl-CoA acyltransferase: Ajs_0105, Ajs_1685, Ajs_3738, Ajs_0595, Ajs_3548.
- (2E)-3-[(3aS,4S,5R,7aS)-5-Hydroxy-7a-methyl-1-oxooctahydro-1H-inden-4-yl]prop-2-enoyl-CoA <=> 3-[(3aS,4S,5R,7aS)-5-Hydroxy-7a-methyl-1-oxooctahydro-1H-inden-4-yl]-3-hydroxypropanoyl-CoA. (2E)-3-[(3aS,4S,5R,7aS)-5-Hydroxy-7a-methyl-1-oxooctahydro-1H-inden-4-yl]prop-2-enoyl-CoA + H2O <=> 3-[(3aS,4S,5R,7aS)-5-Hydroxy-7a-methyl-1-oxooctahydro-1H-inden-4-yl]-3-hydroxypropanoyl-CoA (R13477, EC 4.2.1.-). Catalysed by enoyl-CoA hydratase: Ajs_3542.
- 3-[(3aS,4S,5R,7aS)-5-Hydroxy-7a-methyl-1-oxooctahydro-1H-inden-4-yl]-3-oxopropanoyl-CoA <=> (3aS,4S,5R,7aS)-5-Hydroxy-7a-methyl-1-oxooctahydro-1H-indene-4-carboxyl-CoA + Acetyl-CoA. 3-[(3aS,4S,5R,7aS)-5-Hydroxy-7a-methyl-1-oxooctahydro-1H-inden-4-yl]-3-oxopropanoyl-CoA + CoA <=> (3aS,4S,5R,7aS)-5-Hydroxy-7a-methyl-1-oxooctahydro-1H-indene-4-carboxyl-CoA + Acetyl-CoA (R13479, EC 2.3.1.16). Catalysed by acetyl-CoA acyltransferase: Ajs_0105, Ajs_1685, Ajs_3738, Ajs_0595, Ajs_3548.
- 9-Carboxy-6-methyl-3,7-dioxononanoyl-CoA <=> 7-Carboxy-4-methyl-5-oxoheptanoyl-CoA. 9-Carboxy-6-methyl-3,7-dioxononanoyl-CoA + CoA <=> 7-Carboxy-4-methyl-5-oxoheptanoyl-CoA + Acetyl-CoA (R13483, EC 2.3.1.16). Catalysed by acetyl-CoA acyltransferase: Ajs_0105, Ajs_1685, Ajs_3738, Ajs_0595, Ajs_3548.

Other genes on the map
- Ajs_2139: ferredoxin, 2Fe-2S type, ISC system [K04755]

Modules complete in this genome
- Pentose phosphate pathway, non-oxidative phase, fructose-6P => ribose-5P (M00007)
- Denitrification, nitrate => nitrogen (M00529)
- Benzene degradation, benzene => catechol (M00548)
- Assimilatory nitrate reduction, nitrate => ammonia (M00531)
- Catechol ortho-cleavage, catechol => 3-oxoadipate (M00568)
- Catechol meta-cleavage, catechol => acetyl-CoA / 4-methylcatechol => propanoyl-CoA (M00569)
- CAM (Crassulacean acid metabolism), dark (M00168)
- Methylcitrate cycle (M00982)
